Glycerolipid metabolism in [Clostridium] sp. CAG:269 (metagenomic species pangenome msp_0578)
Subsystem of Gut microbiome atlas model msp_0578, a genome-scale metabolic model of [Clostridium] sp. CAG:269 (metagenomic species pangenome msp_0578). It holds 9 reactions.
The model file names no subsystems; reactions are grouped by the subsystem or pathway that their identifiers have in BiGG, VMH, KEGG or MetaCyc, so a group may be only a fragment of its pathway.

1. Glycerol:NAD+ oxidoreductase (rxn00763), EC 1.1.1.1, 1.1.1.2, 1.1.1.21, 1.1.1.72
   NADH + H+ + D-Glyceraldehyde => NAD + Glycerol  (cytosol)

2. Glycerol:NADP+ oxidoreductase (rxn00765), EC 1.1.1.1, 1.1.1.2, 1.1.1.21, 1.1.1.72
   NADPH + H+ + D-Glyceraldehyde => NADP + Glycerol  (cytosol)

3. acyl-CoA:sn-glycerol-3-phosphate 1-O-acyltransferase (rxn05901), EC 2.3.1.15
   Glycerol-3-phosphate + Acyl-CoA => CoA + 1-Acyl-sn-glycerol 3-phosphate  (cytosol)

4. 1-acylglycerol-3-phosphate O-acyltransferase (rxn06140), EC 2.3.1.51
   1-Acyl-sn-glycerol 3-phosphate + Acyl-CoA => CoA + 1,2-diacyl-sn-glycerol 3-phosphate  (cytosol)

5. ATP:1,2-diacylglycerol 3-phosphotransferase (rxn06139), EC 2.7.1.107
   ATP + 1,2-Diacyl-sn-glycerol => ADP + 1,2-diacyl-sn-glycerol 3-phosphate  (cytosol)

6. 1,2-Diacyl-sn-glycerol acylhydrolase (rxn06217), EC 3.1.1.3, 3.1.1.79
   H2O + 1,2-Diacyl-sn-glycerol => Carboxylic acid + H+ + Glyceride  (cytosol)

7. Glycerol-ester acylhydrolase (rxn00983), EC 3.1.1.23, 3.1.1.79
   H2O + Glyceride => Carboxylic acid + H+ + Glycerol  (cytosol)

8. UDPglucose:1,2-diacylglycerol 3-D-glucosyltransferase (rxn06219), EC 2.4.1.157
   UDP-glucose + 1,2-Diacyl-sn-glycerol <=> UDP + Glcbeta1->3acyl2Gro  (cytosol)

9. Diglucosyl diacylglycerol synthase (rxn06671), EC 2.4.1.-
   UDP-glucose + Glcbeta1->3acyl2Gro <=> UDP + Diglucosyl-diacylglycerol  (cytosol)